Transport, extracellular in an organism or community that the file does not name
Subsystem of iSB619 (mtefagh/sparseQFCA.jl), a genome-scale metabolic model of an organism or community that the file does not name. It holds 3 reactions and 8 genes.
The model file names no subsystems; reactions are grouped by the subsystem or pathway that their identifiers have in BiGG, VMH, KEGG or MetaCyc, so a group may be only a fragment of its pathway.

- 8.88178e-16 N-Acetyl-D-glucosamine 1-phosphate [cytosol] + 435.169 ATP C10H12N5O13P3 [cytosol] + L-Glutamate [extracellular space] + 18.5621 GTP C10H12N5O14P3 [cytosol] + 435.169 H2O [cytosol] + 1 H+ [extracellular space] + 5.36962e-13 Uracil [extracellular space] + 18.5621 Uridine [cytosol] + 8.88178e-16 UTP C9H11N2O15P3 [cytosol] + 435.169 L-Valine [extracellular space] + 14.4949 Xanthine [cytosol] → 435.169 ADP C10H12N5O10P2 [cytosol] + 18.5621 GDP C10H12N5O11P2 [cytosol] + L-Glutamate [cytosol] + 454.731 H+ [cytosol] + 435.169 Phosphate [cytosol] + 8.88178e-16 Diphosphate [cytosol] + 8.88178e-16 UDP-N-acetyl-D-glucosamine [cytosol] + 7.99361e-15 UDP C9H11N2O12P2 [cytosol] + 18.5621 UMP C9H11N2O9P [cytosol] + 5.36962e-13 Uracil [cytosol] + 435.169 L-Valine [cytosol] + 14.4949 Xanthine [extracellular space]. L glutamate transport via proton symport  reversible, encoded by SA_RS12470 and SA_RS11370 and SA_RS07420 and SA_RS05925 and SA_RS08115 and SA_RS02140.
- Sodium [extracellular space] + L-Proline [extracellular space] → Sodium [cytosol] + L-Proline [cytosol]. Na+/Proline-L symporter, encoded by SA_RS09865.
- 3 H+ [extracellular space] + 2 Sodium [cytosol] → 3 H+ [cytosol] + 2 Sodium [extracellular space]. Sodium proton antiporter (H:NA is 1.5), encoded by SA_RS12785.

Genes: SA_RS12470, SA_RS11370, SA_RS07420, SA_RS05925, SA_RS08115, SA_RS02140, SA_RS09865, SA_RS12785